Pathway: Biosynthesis of secondary metabolites - Enterobacter cloacae ECNIH5 (part 3 of 3)
KEGG pathway ecli01110
Organism: Enterobacter cloacae ECNIH5 (Prokaryotes > Bacteria > Enterobacteria > Enterobacter)
The steps and any description are KEGG's general ones. This genome's genes are matched to them by orthology.

Further reactions:
* L-Glutamate 5-semialdehyde <=> L-Glutamyl 5-phosphate. L-Glutamate 5-semialdehyde + Orthophosphate + NADP+ <=> L-Glutamyl 5-phosphate + NADPH + H+ (R03313, EC 1.2.1.41). Catalysed by glutamate-5-semialdehyde dehydrogenase: ECNIH5_04435.
* N-Acetyl-L-glutamate 5-semialdehyde <=> N-Acetyl-L-glutamate 5-phosphate. N-Acetyl-L-glutamate 5-semialdehyde + Orthophosphate + NADP+ <=> N-Acetyl-L-glutamate 5-phosphate + NADPH + H+ (R03443, EC 1.2.1.38). Catalysed by N-acetyl-gamma-glutamyl-phosphate reductase: ECNIH5_21390.
* L-Ornithine <=> Putrescine. L-Ornithine <=> Putrescine + CO2 (R00670, EC 4.1.1.17). Catalysed by ornithine decarboxylase: ECNIH5_06285, ECNIH5_18105.
* N-Methylputrescine <=> 1-Methylpyrrolinium. N-Methylputrescine + Oxygen + H+ <=> 1-Methylpyrrolinium + Hydrogen peroxide + Ammonia (R04027, EC 1.4.3.21). Catalysed by primary-amine oxidase: tynA.
* S-Adenosylmethioninamine + Putrescine <=> Spermidine. S-Adenosylmethioninamine + Putrescine <=> 5'-Methylthioadenosine + Spermidine (R01920, EC 2.5.1.16). Catalysed by spermidine synthase: ECNIH5_03835.
* sn-Glycerol 3-phosphate <=> Glycerone phosphate. sn-Glycerol 3-phosphate + NAD+ <=> Glycerone phosphate + NADH + H+ (R00842, EC 1.1.1.94). Catalysed by glycerol-3-phosphate dehydrogenase (NAD(P)+): ECNIH5_00945.
* sn-Glycerol 3-phosphate <=> Glycerone phosphate. sn-Glycerol 3-phosphate + NADP+ <=> Glycerone phosphate + NADPH + H+ (R00844, EC 1.1.1.94). Catalysed by glycerol-3-phosphate dehydrogenase (NAD(P)+): ECNIH5_00945.
* sn-Glycerol 3-phosphate <=> Glycerone phosphate. sn-Glycerol 3-phosphate + FAD <=> Glycerone phosphate + FADH2 (R00848, EC 1.1.5.3). Catalysed by glycerol-3-phosphate dehydrogenase: ECNIH5_14795, glpD (ECNIH5_20440); glycerol-3-phosphate dehydrogenase subunit B: ECNIH5_14800; glycerol-3-phosphate dehydrogenase subunit C: glpC (ECNIH5_14805).
* sn-Glycerol 3-phosphate <=> 1-Acyl-sn-glycerol 3-phosphate. sn-Glycerol 3-phosphate + Acyl-CoA <=> 1-Acyl-sn-glycerol 3-phosphate + CoA (R00851, EC 2.3.1.15). Catalysed by glycerol-3-phosphate O-acyltransferase: ECNIH5_01675.
* sn-Glycerol 3-phosphate <=> 1-Acyl-sn-glycerol 3-phosphate. Acyl phosphate + sn-Glycerol 3-phosphate <=> 1-Acyl-sn-glycerol 3-phosphate + Orthophosphate (R12241, EC 2.3.1.275). Catalysed by acyl phosphate:glycerol-3-phosphate acyltransferase: ECNIH5_18665.
* D-Ribulose 5-phosphate <=> D-Xylulose 5-phosphate (R01529, EC 5.1.3.1). Catalysed by ribulose-phosphate 3-epimerase: ECNIH5_20250.
* 2-Polyprenyl-6-methoxyphenol <=> 2-Polyprenyl-6-methoxy-1,4-benzoquinone. 2-Polyprenyl-6-methoxyphenol + Oxygen <=> 2-Polyprenyl-6-methoxy-1,4-benzoquinone + H2O (R08773, EC 1.14.13.-). Catalysed by 2-octaprenyl-6-methoxyphenol hydroxylase: ECNIH5_17755.
* 2-Polyprenyl-6-methoxy-1,4-benzoquinone <=> 2-Polyprenyl-3-methyl-6-methoxy-1,4-benzoquinone. 2-Polyprenyl-6-methoxy-1,4-benzoquinone + S-Adenosyl-L-methionine <=> 2-Polyprenyl-3-methyl-6-methoxy-1,4-benzoquinone + S-Adenosyl-L-homocysteine (R08774). Catalysed by demethylmenaquinone methyltransferase / 2-methoxy-6-polyprenyl-1,4-benzoquinol methylase: ubiE.
* 2-Polyprenyl-3-methyl-6-methoxy-1,4-benzoquinone <=> 2-Polyprenyl-3-methyl-5-hydroxy-6-methoxy-1,4-benzoquinone. 2-Polyprenyl-3-methyl-6-methoxy-1,4-benzoquinone + Reduced acceptor + Oxygen <=> 2-Polyprenyl-3-methyl-5-hydroxy-6-methoxy-1,4-benzoquinone + Acceptor + H2O (R08775, EC 1.14.13.-). Catalysed by 3-demethoxyubiquinol 3-hydroxylase: ubiF.
* D-Fructose 6-phosphate <=> D-Fructose 1,6-bisphosphate. ATP + D-Fructose 6-phosphate <=> ADP + D-Fructose 1,6-bisphosphate (R00756, EC 2.7.1.11). Catalysed by 6-phosphofructokinase 1: ECNIH5_21540; 6-phosphofructokinase 2: ECNIH5_08820.
* D-Fructose 1,6-bisphosphate <=> Glycerone phosphate + D-Glyceraldehyde 3-phosphate (R01068, EC 4.1.2.13). Catalysed by fructose-bisphosphate aldolase, class II: ECNIH5_01885, ECNIH5_17810; fructose-bisphosphate aldolase, class I: ECNIH5_14215.
* D-Glyceraldehyde 3-phosphate <=> Glycerone phosphate (R01015, EC 5.3.1.1). Catalysed by triosephosphate isomerase (TIM): ECNIH5_21520.
* D-Glyceraldehyde 3-phosphate <=> 3-Phospho-D-glyceroyl phosphate. D-Glyceraldehyde 3-phosphate + Orthophosphate + NAD+ <=> 3-Phospho-D-glyceroyl phosphate + NADH + H+ (R01061, EC 1.2.1.12). Catalysed by glyceraldehyde 3-phosphate dehydrogenase (phosphorylating): ECNIH5_08575, ECNIH5_12560.
* D-Glyceraldehyde 3-phosphate + D-Fructose 6-phosphate <=> D-Erythrose 4-phosphate + D-Xylulose 5-phosphate. D-Fructose 6-phosphate + D-Glyceraldehyde 3-phosphate <=> D-Erythrose 4-phosphate + D-Xylulose 5-phosphate (R01067, EC 2.2.1.1). Catalysed by transketolase: ECNIH5_15005, ECNIH5_15010, ECNIH5_15475, ECNIH5_17855.
* D-Glyceraldehyde 3-phosphate + Sedoheptulose 7-phosphate <=> D-Xylulose 5-phosphate + D-Ribose 5-phosphate. Sedoheptulose 7-phosphate + D-Glyceraldehyde 3-phosphate <=> D-Ribose 5-phosphate + D-Xylulose 5-phosphate (R01641, EC 2.2.1.1). Catalysed by transketolase: ECNIH5_15005, ECNIH5_15010, ECNIH5_15475, ECNIH5_17855.
* D-Ribose 5-phosphate <=> 5-Phospho-alpha-D-ribose 1-diphosphate. ATP + D-Ribose 5-phosphate <=> AMP + 5-Phospho-alpha-D-ribose 1-diphosphate (R01049, EC 2.7.6.1). Catalysed by ribose-phosphate pyrophosphokinase: ECNIH5_12120.
* D-Ribose 5-phosphate <=> D-Ribulose 5-phosphate (R01056, EC 5.3.1.6). Catalysed by ribose 5-phosphate isomerase A: ECNIH5_17785.
* D-Glyceraldehyde 3-phosphate + Sedoheptulose 7-phosphate <=> D-Erythrose 4-phosphate + D-Fructose 6-phosphate. Sedoheptulose 7-phosphate + D-Glyceraldehyde 3-phosphate <=> D-Erythrose 4-phosphate + D-Fructose 6-phosphate (R08575, EC 2.2.1.2). Catalysed by transaldolase: ECNIH5_03360, ECNIH5_15470.
* D-Fructose 6-phosphate <=> D-Fructose 1,6-bisphosphate. D-Fructose 1,6-bisphosphate + H2O <=> D-Fructose 6-phosphate + Orthophosphate (R00762, EC 3.1.3.11). Catalysed by fructose-1,6-bisphosphatase II: ECNIH5_17835, ECNIH5_21500; fructose-1,6-bisphosphatase I: ECNIH5_02535.
* 2-Oxoadipate <=> Glutaryl-CoA. 2-Oxoadipate + CoA + NAD+ <=> Glutaryl-CoA + CO2 + NADH + H+ (R01933, EC 1.2.1.-). Catalysed by dihydrolipoyl dehydrogenase: ECNIH5_03805; 2-oxoglutarate dehydrogenase E2 component (dihydrolipoamide succinyltransferase): ECNIH5_06385.
* Indole <=> L-Tryptophan. L-Serine + Indole <=> L-Tryptophan + H2O (R00674, EC 4.2.1.20). Catalysed by tryptophan synthase alpha chain: ECNIH5_10035; tryptophan synthase beta chain: ECNIH5_10040.
* S-Adenosyl-L-methionine <=> S-Adenosylmethioninamine. S-Adenosyl-L-methionine + H+ <=> S-Adenosylmethioninamine + CO2 (R00178, EC 4.1.1.50). Catalysed by S-adenosylmethionine decarboxylase: ECNIH5_03830.
* Shikimate <=> 3-Dehydroshikimate. Shikimate + PQQ <=> 3-Dehydroshikimate + PQQH2 (R02415, EC 1.1.5.8). Catalysed by quinate dehydrogenase (quinone): ECNIH5_09660.
* Urea-1-carboxylate <=> CO2. Urea-1-carboxylate + H2O <=> 2 CO2 + 2 Ammonia (R00005, EC 3.5.1.54). Catalysed by allophanate hydrolase: ECNIH5_22675.
* L-Arginine <=> L-Citrulline. L-Arginine + H2O <=> L-Citrulline + Ammonia (R00552, EC 3.5.3.6). Catalysed by arginine deiminase: ECNIH5_02690.
* L-Arginine <=> Agmatine. L-Arginine <=> Agmatine + CO2 (R00566, EC 4.1.1.19). Catalysed by arginine decarboxylase: ECNIH5_17940.
* Agmatine <=> Putrescine. Agmatine + H2O <=> Putrescine + Urea (R01157, EC 3.5.3.11). Catalysed by agmatinase: ECNIH5_17935.
* Prephenate <=> 3-(4-Hydroxyphenyl)pyruvate. Prephenate + NAD+ <=> 3-(4-Hydroxyphenyl)pyruvate + CO2 + NADH + H+ (R01728, EC 1.3.1.12). Catalysed by chorismate mutase / prephenate dehydrogenase: tyrA.
* Isocitrate <=> Oxalosuccinate. Isocitrate + NADP+ <=> Oxalosuccinate + NADPH + H+ (R01899, EC 1.1.1.42). Catalysed by isocitrate dehydrogenase: ECNIH5_08460.
* Oxalosuccinate <=> 2-Oxoglutarate. Oxalosuccinate <=> 2-Oxoglutarate + CO2 (R00268, EC 1.1.1.42). Catalysed by isocitrate dehydrogenase: ECNIH5_08460.
* (S)-Malate <=> Oxaloacetate. (S)-Malate + Quinone <=> Oxaloacetate + Hydroquinone (R00361, EC 1.1.5.4). Catalysed by malate dehydrogenase (quinone): ECNIH5_14705.
* (S)-Malate <=> Fumarate. (S)-Malate <=> Fumarate + H2O (R01082, EC 4.2.1.2). Catalysed by fumarate hydratase D: ECNIH5_09130; fumarate hydratase, class I: ECNIH5_09540, ECNIH5_13700; fumarate hydratase, class II: fumC (ECNIH5_09545); fumarate hydratase E: ECNIH5_17830.
* D-Glucose 1-phosphate <=> alpha-D-Glucose 6-phosphate (R00959, EC 5.4.2.2). Catalysed by phosphoglucomutase: ECNIH5_06275.
* alpha-D-Glucose 6-phosphate <=> beta-D-Glucose 6-phosphate (R02739, EC 5.1.3.15, 5.3.1.9). Catalysed by glucose-6-phosphate 1-epimerase: ECNIH5_08570; glucose-6-phosphate isomerase: pgi (ECNIH5_01605).
* beta-D-Glucose 6-phosphate <=> D-Glucono-1,5-lactone 6-phosphate. beta-D-Glucose 6-phosphate + NADP+ <=> D-Glucono-1,5-lactone 6-phosphate + NADPH + H+ (R02736, EC 1.1.1.363, 1.1.1.49). Catalysed by glucose-6-phosphate 1-dehydrogenase: ECNIH5_12920.
* D-Glucono-1,5-lactone 6-phosphate <=> 6-Phospho-D-gluconate. D-Glucono-1,5-lactone 6-phosphate + H2O <=> 6-Phospho-D-gluconate (R02035, EC 3.1.1.31). Catalysed by 6-phosphogluconolactonase: ECNIH5_02600, ECNIH5_06580.
* 6-Phospho-D-gluconate <=> D-Ribulose 5-phosphate. 6-Phospho-D-gluconate + NADP+ <=> D-Ribulose 5-phosphate + CO2 + NADPH + H+ (R01528, EC 1.1.1.44). Catalysed by 6-phosphogluconate dehydrogenase: ECNIH5_13950.
* 6-Phospho-D-gluconate <=> D-Ribulose 5-phosphate. 6-Phospho-D-gluconate + NAD+ <=> D-Ribulose 5-phosphate + CO2 + NADH + H+ (R10221, EC 1.1.1.343). Catalysed by 6-phosphogluconate dehydrogenase: ECNIH5_13950.
* beta-D-Glucose 6-phosphate <=> D-Glucono-1,5-lactone 6-phosphate. beta-D-Glucose 6-phosphate + NAD+ <=> D-Glucono-1,5-lactone 6-phosphate + NADH + H+ (R10907, EC 1.1.1.363). Catalysed by glucose-6-phosphate 1-dehydrogenase: ECNIH5_12920.
* alpha-D-Glucose 6-phosphate <=> beta-D-Fructose 6-phosphate (R02740, EC 5.3.1.9). Catalysed by glucose-6-phosphate isomerase: pgi.
* alpha-D-Glucose 6-phosphate <=> D-Fructose 6-phosphate (R13199, EC 5.3.1.9). Catalysed by glucose-6-phosphate isomerase: pgi.
* D-Glucose 1-phosphate <=> D-Glucose 6-phosphate (R08639, EC 5.4.2.2). Catalysed by phosphoglucomutase: ECNIH5_06275.
* D-Glucose 6-phosphate <=> D-Glucose. ATP + D-Glucose <=> ADP + D-Glucose 6-phosphate (R00299, EC 2.7.1.2). Catalysed by glucokinase: glk (ECNIH5_15265).
* D-Gluconic acid <=> 6-Phospho-D-gluconate. ATP + D-Gluconic acid <=> ADP + 6-Phospho-D-gluconate (R01737, EC 2.7.1.12). Catalysed by gluconokinase: gntK (ECNIH5_20490).
* D-Glucose <=> D-Glucono-1,5-lactone. D-Glucose + Ubiquinone <=> D-Glucono-1,5-lactone + Ubiquinol (R06620, EC 1.1.5.2). Catalysed by quinoprotein glucose dehydrogenase: ECNIH5_03850, ECNIH5_11800.
* D-Glucose 6-phosphate <=> D-Fructose 6-phosphate (R00771, EC 5.3.1.9). Catalysed by glucose-6-phosphate isomerase: pgi.
* 1D-myo-Inositol 3-phosphate <=> myo-Inositol. 1D-myo-Inositol 3-phosphate + H2O <=> myo-Inositol + Orthophosphate (R01187, EC 3.1.3.25). Catalysed by myo-inositol-1(or 4)-monophosphatase: ECNIH5_15875.
* Starch <=> D-Glucose 1-phosphate. Starch + Orthophosphate <=> Amylose + D-Glucose 1-phosphate (R02111, EC 2.4.1.1). Catalysed by glycogen phosphorylase: ECNIH5_20410, ECNIH5_20445; 4-alpha-glucanotransferase: malQ (ECNIH5_20405).
* Starch <=> Maltose + Dextrin. Starch <=> Dextrin + Maltose (R02112, EC 3.2.1.1). Catalysed by alpha-amylase: ECNIH5_13530, malS (ECNIH5_21095); maltose alpha-D-glucosyltransferase / alpha-amylase: ECNIH5_17445.
* Maltodextrin <=> Maltose. Maltodextrin + H2O <=> Maltose (R11262, EC 3.2.1.1). Catalysed by alpha-amylase: ECNIH5_13530, malS; maltose alpha-D-glucosyltransferase / alpha-amylase: ECNIH5_17445.
* alpha,alpha-Trehalose <=> D-Glucose. alpha,alpha-Trehalose + H2O <=> 2 D-Glucose (R00010, EC 3.2.1.28). Catalysed by alpha,alpha-trehalase: treA (ECNIH5_12565), treF (ECNIH5_20855).
* L-Homoserine <=> O-Succinyl-L-homoserine. Succinyl-CoA + L-Homoserine <=> CoA + O-Succinyl-L-homoserine (R01777, EC 2.3.1.46). Catalysed by homoserine O-succinyltransferase/O-acetyltransferase: ECNIH5_01540.
* O-Succinyl-L-homoserine <=> Succinate + L-Cystathionine. O-Succinyl-L-homoserine + L-Cysteine <=> L-Cystathionine + Succinate (R03260, EC 2.5.1.48). Catalysed by cystathionine gamma-synthase: ECNIH5_21435.
* Succinate <=> Fumarate. Succinate + NAD+ <=> Fumarate + NADH + H+ (R00402, EC 1.3.1.6). Catalysed by fumarate reductase (NADH): ECNIH5_13690.
* Succinate <=> Succinyl-CoA. ATP + Succinate + CoA <=> ADP + Orthophosphate + Succinyl-CoA (R00405, EC 6.2.1.5). Catalysed by succinyl-CoA synthetase alpha subunit: ECNIH5_06395; succinyl-CoA synthetase beta subunit: sucC (ECNIH5_06390).
* Succinate <=> Fumarate. Quinone + Succinate <=> Hydroquinone + Fumarate (R02164, EC 1.3.5.1). Catalysed by succinate dehydrogenase flavoprotein subunit: sdhA (ECNIH5_06370); succinate dehydrogenase iron-sulfur subunit: sdhB (ECNIH5_06375); succinate dehydrogenase cytochrome b subunit: sdhC (ECNIH5_06360); succinate dehydrogenase membrane anchor subunit: sdhD (ECNIH5_06365); succinate dehydrogenase flavoprotein subunit: ECNIH5_02185; succinate dehydrogenase iron-sulfur subunit: ECNIH5_02180; succinate dehydrogenase subunit C: ECNIH5_02175; succinate dehydrogenase subunit D: ECNIH5_02170.
* L-Threonine <=> Glycine. L-Threonine <=> Glycine + Acetaldehyde (R00751, EC 4.1.2.48). Catalysed by threonine aldolase: ECNIH5_07295.
* L-Threonine <=> 2-Oxobutanoate. L-Threonine <=> 2-Oxobutanoate + Ammonia (R00996, EC 4.3.1.19). Catalysed by threonine dehydratase: ECNIH5_19040, ECNIH5_21270.
* Fe-coproporphyrin III <=> Coproporphyrin III. Fe-coproporphyrin III + 2 H+ <=> Coproporphyrin III + Fe2+ (R11329, EC 4.99.1.9). Catalysed by protoporphyrin/coproporphyrin ferrochelatase: ECNIH5_05255.
* Aminofructose 6-phosphate <=> Iminoerythrose 4-phosphate. Aminofructose 6-phosphate + D-Ribose 5-phosphate <=> Iminoerythrose 4-phosphate + Sedoheptulose 7-phosphate (R06590, EC 2.2.1.1). Catalysed by transketolase: ECNIH5_15005, ECNIH5_15010, ECNIH5_15475, ECNIH5_17855.
* Cadaverine <=> 5-Aminopentanal. Cadaverine + H2O + Oxygen <=> 5-Aminopentanal + Ammonia + Hydrogen peroxide (R06740, EC 1.4.3.21). Catalysed by primary-amine oxidase: tynA.
* AMP <=> ADP. ATP + AMP <=> 2 ADP (R00127, EC 2.7.4.3). Catalysed by adenylate kinase: adk (ECNIH5_05250).
* IMP <=> 1-(5'-Phosphoribosyl)-5-formamido-4-imidazolecarboxamide. IMP + H2O <=> 1-(5'-Phosphoribosyl)-5-formamido-4-imidazolecarboxamide (R01127, EC 3.5.4.10). Catalysed by phosphoribosylaminoimidazolecarboxamide formyltransferase / IMP cyclohydrolase: purH (ECNIH5_01520).
* IMP <=> Xanthosine 5'-phosphate. IMP + NAD+ + H2O <=> Xanthosine 5'-phosphate + NADH + H+ (R01130, EC 1.1.1.205). Catalysed by IMP dehydrogenase: ECNIH5_15700.
* Xanthosine 5'-phosphate <=> Xanthine. Xanthosine 5'-phosphate + Diphosphate <=> Xanthine + 5-Phospho-alpha-D-ribose 1-diphosphate (R02142, EC 2.4.2.22, 2.4.2.8). Catalysed by hypoxanthine phosphoribosyltransferase: ECNIH5_03855; xanthine phosphoribosyltransferase: ECNIH5_04410.
* Xanthosine 5'-phosphate <=> Xanthosine. Xanthosine 5'-phosphate + H2O <=> Xanthosine + Orthophosphate (R02719, EC 3.1.3.5). Catalysed by 5'-nucleotidase: ECNIH5_06210; 5'/3'-nucleotidase: surE (ECNIH5_16915); 5'-nucleotidase / UDP-sugar diphosphatase: ushA (ECNIH5_05275).
* Xanthosine <=> Xanthine. Xanthosine + Orthophosphate <=> Xanthine + alpha-D-Ribose 1-phosphate (R02297, EC 2.4.2.1). Catalysed by purine-nucleoside phosphorylase: deoD (ECNIH5_03245); purine/pyrimidine-nucleoside phosphorylase: ECNIH5_04745.
* L-Asparagine <=> L-Aspartate. ATP + L-Aspartate + Ammonia <=> AMP + Diphosphate + L-Asparagine (R00483, EC 6.3.1.1). Catalysed by aspartate--ammonia ligase: ECNIH5_00060.
* L-Asparagine <=> L-Aspartate. L-Asparagine + H2O <=> L-Aspartate + Ammonia (R00485, EC 3.5.1.1). Catalysed by L-asparaginase: ansA (ECNIH5_08600); L-asparaginase / beta-aspartyl-peptidase: ECNIH5_06945.
* Sulfate <=> Adenylyl sulfate. ATP + Sulfate <=> Diphosphate + Adenylyl sulfate (R00529, EC 2.7.7.4). Catalysed by sulfate adenylyltransferase subunit 1: cysN (ECNIH5_16950); sulfate adenylyltransferase subunit 2: ECNIH5_16955.
* L-Asparagine <=> L-Aspartate. ATP + L-Aspartate + L-Glutamine + H2O <=> AMP + Diphosphate + L-Asparagine + L-Glutamate (R00578, EC 6.3.5.4). Catalysed by asparagine synthase (glutamine-hydrolysing): asnB (ECNIH5_06205).
* N-Acetylornithine <=> L-Ornithine. N-Acetylornithine + H2O <=> Acetate + L-Ornithine (R00669, EC 3.5.1.16). Catalysed by acetylornithine deacetylase: ECNIH5_21395.
* Ethanol <=> Acetaldehyde. Ethanol + NADP+ <=> Acetaldehyde + NADPH + H+ (R00746, EC 1.1.1.2). Catalysed by alcohol/geraniol dehydrogenase (NADP+): ECNIH5_19490.
* Ethanol <=> Acetaldehyde. Ethanol + NAD+ <=> Acetaldehyde + NADH + H+ (R00754, EC 1.1.1.1). Catalysed by alcohol dehydrogenase: ECNIH5_21630; S-(hydroxymethyl)glutathione dehydrogenase / alcohol dehydrogenase: ECNIH5_11440, ECNIH5_18320; acetaldehyde dehydrogenase / alcohol dehydrogenase: ECNIH5_11930; alcohol dehydrogenase, propanol-preferring: adhP (ECNIH5_10835).
* 5-Phosphoribosylamine <=> 5-Phospho-alpha-D-ribose 1-diphosphate. 5-Phosphoribosylamine + Diphosphate + L-Glutamate <=> L-Glutamine + 5-Phospho-alpha-D-ribose 1-diphosphate + H2O (R01072, EC 2.4.2.14). Catalysed by amidophosphoribosyltransferase: ECNIH5_15100.
* L-Leucine <=> 4-Methyl-2-oxopentanoate. L-Leucine + 2-Oxoglutarate <=> 4-Methyl-2-oxopentanoate + L-Glutamate (R01090, EC 2.6.1.42). Catalysed by branched-chain amino acid aminotransferase: ECNIH5_21280.
* Butanoyl-CoA <=> Crotonoyl-CoA. Butanoyl-CoA + NAD+ <=> Crotonoyl-CoA + NADH + H+ (R01171, EC 1.3.1.44). Catalysed by enoyl-[acyl-carrier protein] reductase / trans-2-enoyl-CoA reductase (NAD+): ECNIH5_17550.
* alpha-D-Glucose <=> beta-D-Glucose (R01602, EC 5.1.3.3). Catalysed by aldose 1-epimerase: galM (ECNIH5_06525).
* beta-D-Glucose <=> beta-D-Glucose 6-phosphate. ATP + beta-D-Glucose <=> ADP + beta-D-Glucose 6-phosphate (R01600, EC 2.7.1.2). Catalysed by glucokinase: glk.
* Apo-[acyl-carrier protein] <=> Acyl-carrier protein. CoA + Apo-[acyl-carrier protein] <=> Adenosine 3',5'-bisphosphate + Acyl-carrier protein (R01625, EC 2.7.8.7). Catalysed by holo-[acyl-carrier protein] synthase: acpS (ECNIH5_15980); enterobactin synthetase component D / holo-[acyl-carrier protein] synthase: ECNIH5_05750.
* alpha-D-Glucose <=> alpha-D-Glucose 6-phosphate. ATP + alpha-D-Glucose <=> ADP + alpha-D-Glucose 6-phosphate (R01786, EC 2.7.1.2). Catalysed by glucokinase: glk.
* (S)-3-Hydroxybutanoyl-CoA <=> Acetoacetyl-CoA. (S)-3-Hydroxybutanoyl-CoA + NAD+ <=> Acetoacetyl-CoA + NADH + H+ (R01975, EC 1.1.1.35). Catalysed by 3-hydroxyacyl-CoA dehydrogenase / enoyl-CoA hydratase / 3-hydroxybutyryl-CoA epimerase: fadJ (ECNIH5_15205); 3-hydroxyacyl-CoA dehydrogenase / enoyl-CoA hydratase / 3-hydroxybutyryl-CoA epimerase / enoyl-CoA isomerase: fadB (ECNIH5_21030).
* N-Acetylornithine <=> N-Acetyl-L-glutamate 5-semialdehyde. N-Acetylornithine + 2-Oxoglutarate <=> N-Acetyl-L-glutamate 5-semialdehyde + L-Glutamate (R02283, EC 2.6.1.11). Catalysed by acetylornithine/N-succinyldiaminopimelate aminotransferase: argD (ECNIH5_20190).
* Prunasin <=> Mandelonitrile. Prunasin + H2O <=> Mandelonitrile + D-Glucose (R02558, EC 3.2.1.21). Catalysed by beta-glucosidase: ECNIH5_14435.
* (R,R)-Butane-2,3-diol <=> (R)-Acetoin. (R,R)-Butane-2,3-diol + NAD+ <=> (R)-Acetoin + NADH + H+ (R02946, EC 1.1.1.4). Catalysed by meso-butanediol dehydrogenase / (S,S)-butanediol dehydrogenase / diacetyl reductase: ECNIH5_05675.
* Prunasin <=> Amygdalin. Prunasin + D-Glucose <=> Amygdalin + H2O (R02985, EC 3.2.1.21). Catalysed by beta-glucosidase: ECNIH5_14435.
* (S)-3-Hydroxybutanoyl-CoA <=> Crotonoyl-CoA. (S)-3-Hydroxybutanoyl-CoA <=> Crotonoyl-CoA + H2O (R03026, EC 4.2.1.17). Catalysed by enoyl-CoA hydratase: ECNIH5_11700; 3-hydroxyacyl-CoA dehydrogenase / enoyl-CoA hydratase / 3-hydroxybutyryl-CoA epimerase: fadJ; 3-hydroxyacyl-CoA dehydrogenase / enoyl-CoA hydratase / 3-hydroxybutyryl-CoA epimerase / enoyl-CoA isomerase: fadB.
* (S,S)-Butane-2,3-diol <=> (S)-Acetoin. (S,S)-Butane-2,3-diol + NAD+ <=> (S)-Acetoin + NADH + H+ (R03707, EC 1.1.1.76). Catalysed by meso-butanediol dehydrogenase / (S,S)-butanediol dehydrogenase / diacetyl reductase: ECNIH5_05675.
* 5-Phosphoribosylamine <=> 5'-Phosphoribosylglycinamide. ATP + 5-Phosphoribosylamine + Glycine <=> ADP + Orthophosphate + 5'-Phosphoribosylglycinamide (R04144, EC 6.3.4.13). Catalysed by phosphoribosylamine---glycine ligase: ECNIH5_01515.
* 5'-Phosphoribosylglycinamide <=> 5'-Phosphoribosyl-N-formylglycinamide. 10-Formyltetrahydrofolate + 5'-Phosphoribosylglycinamide <=> Tetrahydrofolate + 5'-Phosphoribosyl-N-formylglycinamide (R04325, EC 2.1.2.2). Catalysed by phosphoribosylglycinamide formyltransferase 1: purN (ECNIH5_15625).
* 5'-Phosphoribosyl-N-formylglycinamide <=> 2-(Formamido)-N1-(5'-phosphoribosyl)acetamidine. ATP + 5'-Phosphoribosyl-N-formylglycinamide + L-Glutamine + H2O <=> ADP + Orthophosphate + 2-(Formamido)-N1-(5'-phosphoribosyl)acetamidine + L-Glutamate (R04463, EC 6.3.5.3). Catalysed by phosphoribosylformylglycinamidine synthase: ECNIH5_15940.
* 2-(Formamido)-N1-(5'-phosphoribosyl)acetamidine <=> Aminoimidazole ribotide. ATP + 2-(Formamido)-N1-(5'-phosphoribosyl)acetamidine <=> ADP + Orthophosphate + Aminoimidazole ribotide (R04208, EC 6.3.3.1). Catalysed by phosphoribosylformylglycinamidine cyclo-ligase: ECNIH5_15620.
* Aminoimidazole ribotide <=> 5-Carboxyamino-1-(5-phospho-D-ribosyl)imidazole. ATP + Aminoimidazole ribotide + HCO3- <=> ADP + Orthophosphate + 5-Carboxyamino-1-(5-phospho-D-ribosyl)imidazole (R07404, EC 6.3.4.18). Catalysed by 5-(carboxyamino)imidazole ribonucleotide synthase: ECNIH5_05360.
* 5-Carboxyamino-1-(5-phospho-D-ribosyl)imidazole <=> 1-(5-Phospho-D-ribosyl)-5-amino-4-imidazolecarboxylate (R07405, EC 5.4.99.18). Catalysed by 5-(carboxyamino)imidazole ribonucleotide mutase: purE (ECNIH5_05365).
* 1-(5-Phospho-D-ribosyl)-5-amino-4-imidazolecarboxylate <=> 1-(5'-Phosphoribosyl)-5-amino-4-(N-succinocarboxamide)-imidazole. ATP + 1-(5-Phospho-D-ribosyl)-5-amino-4-imidazolecarboxylate + L-Aspartate <=> ADP + Orthophosphate + 1-(5'-Phosphoribosyl)-5-amino-4-(N-succinocarboxamide)-imidazole (R04591, EC 6.3.2.6). Catalysed by phosphoribosylaminoimidazole-succinocarboxamide synthase: ECNIH5_15540.
* 1-(5'-Phosphoribosyl)-5-amino-4-(N-succinocarboxamide)-imidazole <=> 1-(5'-Phosphoribosyl)-5-amino-4-imidazolecarboxamide. 1-(5'-Phosphoribosyl)-5-amino-4-(N-succinocarboxamide)-imidazole <=> Fumarate + 1-(5'-Phosphoribosyl)-5-amino-4-imidazolecarboxamide (R04559, EC 4.3.2.2). Catalysed by adenylosuccinate lyase: ECNIH5_08435.
* 1-(5'-Phosphoribosyl)-5-amino-4-imidazolecarboxamide <=> 1-(5'-Phosphoribosyl)-5-formamido-4-imidazolecarboxamide. 10-Formyltetrahydrofolate + 1-(5'-Phosphoribosyl)-5-amino-4-imidazolecarboxamide <=> Tetrahydrofolate + 1-(5'-Phosphoribosyl)-5-formamido-4-imidazolecarboxamide (R04560, EC 2.1.2.3). Catalysed by phosphoribosylaminoimidazolecarboxamide formyltransferase / IMP cyclohydrolase: purH.
* 5'-Phosphoribosylglycinamide <=> 5'-Phosphoribosyl-N-formylglycinamide. Formate + ATP + 5'-Phosphoribosylglycinamide <=> ADP + Orthophosphate + 5'-Phosphoribosyl-N-formylglycinamide (R06974, EC 6.3.1.21). Catalysed by phosphoribosylglycinamide formyltransferase 2: ECNIH5_12880.
* (2S,3S)-3-Hydroxy-2-methylbutanoyl-CoA <=> 2-Methylacetoacetyl-CoA. (2S,3S)-3-Hydroxy-2-methylbutanoyl-CoA + NAD+ <=> 2-Methylacetoacetyl-CoA + NADH + H+ (R04203, EC 1.1.1.35). Catalysed by 3-hydroxyacyl-CoA dehydrogenase / enoyl-CoA hydratase / 3-hydroxybutyryl-CoA epimerase: fadJ; 3-hydroxyacyl-CoA dehydrogenase / enoyl-CoA hydratase / 3-hydroxybutyryl-CoA epimerase / enoyl-CoA isomerase: fadB.
* (2S,3S)-3-Hydroxy-2-methylbutanoyl-CoA <=> 2-Methylbut-2-enoyl-CoA. (2S,3S)-3-Hydroxy-2-methylbutanoyl-CoA <=> 2-Methylbut-2-enoyl-CoA + H2O (R04204, EC 4.2.1.17). Catalysed by enoyl-CoA hydratase: ECNIH5_11700; 3-hydroxyacyl-CoA dehydrogenase / enoyl-CoA hydratase / 3-hydroxybutyryl-CoA epimerase: fadJ; 3-hydroxyacyl-CoA dehydrogenase / enoyl-CoA hydratase / 3-hydroxybutyryl-CoA epimerase / enoyl-CoA isomerase: fadB.
* 2-Octaprenyl-6-methoxy-1,4-benzoquinone <=> 2-Octaprenyl-3-methyl-6-methoxy-1,4-benzoquinone. 2-Octaprenyl-6-methoxy-1,4-benzoquinone + S-Adenosyl-L-methionine <=> 2-Octaprenyl-3-methyl-6-methoxy-1,4-benzoquinone + S-Adenosyl-L-homocysteine (R04990). Catalysed by demethylmenaquinone methyltransferase / 2-methoxy-6-polyprenyl-1,4-benzoquinol methylase: ubiE.
* 2-Octaprenyl-3-methyl-5-hydroxy-6-methoxy-1,4-benzoquinone <=> Ubiquinone-8. 2-Octaprenyl-3-methyl-5-hydroxy-6-methoxy-1,4-benzoquinone + S-Adenosyl-L-methionine <=> Ubiquinone-8 + S-Adenosyl-L-homocysteine (R05614, EC 2.1.1.64). Catalysed by 2-polyprenyl-6-hydroxyphenyl methylase / 3-demethylubiquinone-9 3-methyltransferase: ECNIH5_14765.
* meso-2,3-Butanediol <=> (R)-Acetoin. meso-2,3-Butanediol + NAD+ <=> (R)-Acetoin + NADH + H+ (R10505, EC 1.1.1.-). Catalysed by meso-butanediol dehydrogenase / (S,S)-butanediol dehydrogenase / diacetyl reductase: ECNIH5_05675.
* UDP-glucose <=> D-Glucose 1-phosphate. UTP + D-Glucose 1-phosphate <=> Diphosphate + UDP-glucose (R00289, EC 2.7.7.9). Catalysed by UTP--glucose-1-phosphate uridylyltransferase: ECNIH5_11945, ECNIH5_14025.
* D-Fructose <=> D-Fructose 6-phosphate. ATP + D-Fructose <=> ADP + D-Fructose 6-phosphate (R00760, EC 2.7.1.4). Catalysed by fructokinase: ECNIH5_04755, ECNIH5_10940.
* Sucrose <=> D-Fructose. Sucrose + H2O <=> D-Fructose + D-Glucose (R00801, EC 3.2.1.20, 3.2.1.26). Catalysed by alpha-glucosidase: ECNIH5_04790, ECNIH5_06895; beta-fructofuranosidase: ECNIH5_10955.
* UDP-glucose <=> alpha,alpha'-Trehalose 6-phosphate. UDP-glucose + alpha-D-Glucose 6-phosphate <=> UDP + alpha,alpha'-Trehalose 6-phosphate (R02737, EC 2.4.1.15). Catalysed by trehalose 6-phosphate synthase: ECNIH5_13160.
* alpha,alpha'-Trehalose 6-phosphate <=> alpha,alpha-Trehalose. alpha,alpha'-Trehalose 6-phosphate + H2O <=> alpha,alpha-Trehalose + Orthophosphate (R02778, EC 3.1.3.12). Catalysed by trehalose 6-phosphate phosphatase: ECNIH5_13165.
* Enzyme N6-(dihydrolipoyl)lysine + NAD+ <=> Enzyme N6-(lipoyl)lysine + NADH + H+ (R07618, EC 1.8.1.4). Catalysed by dihydrolipoyl dehydrogenase: ECNIH5_03805.
* Sinigrin-6-phosphate + H2O <=> Allyl isothiocyanate + Sulfate + D-Glucose 6-phosphate (R13792, EC 3.2.1.86). Catalysed by 6-phospho-beta-glucosidase: ECNIH5_00435, ECNIH5_06870, ECNIH5_15615, ECNIH5_16770, ECNIH5_17295, ECNIH5_17705.

Other genes on the map:
* glpE (ECNIH5_20430): thiosulfate sulfurtransferase [K02439; EC 2.8.1.1]
* ECNIH5_08220: phosphate acyltransferase [K03621; EC 2.3.1.274]
* ECNIH5_19185: hypothetical protein [K24843]

Modules complete in this genome:
* Valine/isoleucine biosynthesis, pyruvate => valine / 2-oxobutanoate => isoleucine (M00019)
* Cysteine biosynthesis, serine => cysteine (M00021)
* Shikimate pathway, phosphoenolpyruvate + erythrose-4P => chorismate (M00022)
* Tryptophan biosynthesis, chorismate => tryptophan (M00023)
* Phenylalanine biosynthesis, chorismate => phenylpyruvate => phenylalanine (M00024)
* Riboflavin biosynthesis, plants and bacteria, GTP => riboflavin/FMN/FAD (M00125)
* C10-C20 isoprenoid biosynthesis, bacteria (M00364)
* Histidine biosynthesis, PRPP => histidine (M00026)
* Glyoxylate cycle (M00012)
* Menaquinone biosynthesis, chorismate (+ polyprenyl-PP) => menaquinol (M00116)
* Ubiquinone biosynthesis, prokaryotes, chorismate (+ polyprenyl-PP) => ubiquinol (M00117)
* Pantothenate biosynthesis, valine/L-aspartate => pantothenate (M00119)
* Threonine biosynthesis, aspartate => homoserine => threonine (M00018)
* Heme biosynthesis, plants and bacteria, glutamate => heme (M00121)
* C5 isoprenoid biosynthesis, non-mevalonate pathway (M00096)
* Trehalose biosynthesis, D-glucose-1P => trehalose (M00565)
* Leucine biosynthesis, 2-oxoisovalerate => 2-oxoisocaproate (M00432)
* Siroheme biosynthesis, glutamyl-tRNA => siroheme (M00846)
* dTDP-L-Rha biosynthesis, Glc-1P => dTDP-L-Rha (M00793)
* Aerobactin biosynthesis, lysine => aerobactin (M00918)
* Ubiquinone biosynthesis, O2-independent, prokaryotes, chorismate (+ polyprenyl-PP) => ubiquinol (M00989)

Related pathways:
* Glycolysis / Gluconeogenesis; Citrate cycle (TCA cycle); Pentose phosphate pathway; Ascorbate and aldarate metabolism; Mycolic acid biosynthesis; Ubiquinone and other terpenoid-quinone biosynthesis; Arginine biosynthesis; Purine metabolism; Alanine, aspartate and glutamate metabolism; Glycine, serine and threonine metabolism; Monobactam biosynthesis; Cysteine and methionine metabolism; Valine, leucine and isoleucine degradation; Valine, leucine and isoleucine biosynthesis; Lysine biosynthesis; Carbapenem biosynthesis; Histidine metabolism; Tryptophan metabolism; Phenylalanine, tyrosine and tryptophan biosynthesis; Novobiocin biosynthesis; Phosphonate and phosphinate metabolism; Cyanoamino acid metabolism; Starch and sucrose metabolism; Streptomycin biosynthesis; Polyketide sugar unit biosynthesis; Acarbose and validamycin biosynthesis; Glycerophospholipid metabolism; alpha-Linolenic acid metabolism; Glyoxylate and dicarboxylate metabolism; Butanoate metabolism; Riboflavin metabolism; Pantothenate and CoA biosynthesis; Porphyrin metabolism; Terpenoid backbone biosynthesis; Biosynthesis of various other secondary metabolites; Biosynthesis of various plant secondary metabolites; Biosynthesis of siderophore group nonribosomal peptides
